Pathway: Sulfur relay system - Bacillus sp. OxB-1
KEGG pathway baco04122
Organism: Bacillus sp. OxB-1 (Prokaryotes > Bacteria > Bacilli > Bacillus)
Projected from a reference pathway through KEGG orthologs, so not all of it need apply to this organism.
Class: Genetic Information Processing > Folding, sorting and degradation

Ubiquitin and ubiquitin-like proteins (Ubls) are signalling messengers that control many cellular functions, such as cell proliferation, apoptosis, and DNA repair. It is suggested that Ub-protein modification evolved from prokaryotic sulfurtransfer systems. Molybdenum cofactor (Moco) and thiamin are sulfur-containing cofactors whose biosynthesis includes a key sulfur transfer step that uses unique sulfur carrier proteins, MoaD and ThiS. Ubiquitin, MoaD, and ThiS are all structurally related proteins whose C-termini are activated through adenylation by homologous E1-like enzymes. s2T biosynthesis may share similar chemistry with Moco and thiamin synthesis. In Saccharomyces cerevisiae, Urm1 and Uba4 function as part of a ubl protein conjugation system, though they have sequence homology to bacterial sulfur-transfer enzymes and the ability to function in sulfur transfer.

Interactions and regulation (reference wiring, genes placed by orthology)
- OXB_2494 [iscS]/OXB_3062 [iscS]/OXB_3295 [iscS] activates OXB_2488 [TST].
- OXB_2494 [iscS]/OXB_3062 [iscS]/OXB_3295 [iscS] activates OXB_1179 [tusA].
- OXB_1291 [moaD] binds OXB_0161 [moeB]/OXB_1285 [moeB].
- OXB_1291 [moaD] activates OXB_1290 [MOCS2B].
- OXB_2494 [iscS]/OXB_3062 [iscS]/OXB_3295 [iscS] activates OXB_0161 [moeB]/OXB_1285 [moeB].
- OXB_2494 [iscS]/OXB_3062 [iscS]/OXB_3295 [iscS] activates OXB_3294 [thiI].

Genes
- OXB_2494: cysteine desulfurase [K04487; EC 2.8.1.7]
- OXB_3062: aminotransferase, class V [K04487; EC 2.8.1.7]
- OXB_3295: systeine desulfurase [K04487; EC 2.8.1.7]
- OXB_2488: thiosulfate sulfurtransferase [K01011; EC 2.8.1.1, 2.8.1.2]
- OXB_1179: SirA-like domain-containing protein [K04085; EC 2.8.1.-]
- OXB_3061: tRNA-specific 2-thiouridylase mnma [K00566; EC 2.8.1.13]
- OXB_1290: molybdopterin biosynthesis moae protein [K03635; EC 2.8.1.12]
- OXB_1293: molybdenum cofactor biosynthesis protein a [K03639; EC 4.1.99.22]
- OXB_1291: molybdopterin cofactor biosynthesis protein d/e [K03636]
- OXB_0161: sulfur carrier protein [K21029; EC 2.7.7.80]
- OXB_1285: adenylyltransferase thif [K21029; EC 2.7.7.80]
- OXB_1287: molybdenum cofactor biosynthesis protein moac [K03637; EC 4.6.1.17]
- OXB_1286: molybdenum cofactor biosynthesis protein b [K03638; EC 2.7.7.75]
- OXB_3294: thiamine biosynthesis protein [K03151; EC 2.8.1.4]
- OXB_0159: sulfur transfer protein [K03154]
